model.sbml (mishakula-group/BioEMMA_article): genome-scale metabolic model of an organism or community that the file does not name
File reconstructor.sbml.xml in the GitHub repository mishakula-group/BioEMMA_article.

The model has 1525 reactions, 1510 metabolites and 1564 genes. Metabolites by compartment: cytosol 1463, extracellular 47.
The model file names no subsystems; reactions are grouped by the subsystem or pathway that their identifiers have in BiGG, VMH, KEGG or MetaCyc, so a group may be only a fragment of its pathway.

Subsystems (reactions, genes):
- Reactions with no subsystem: 112, 207
- Purine metabolism: 96, 135
- Pyrimidine metabolism: 83, 79
- Exchange and demand reactions: 48, 0
- Transport: 41, 1
- Fatty acid biosynthesis: 40, 23
- Arginine and proline metabolism: 38, 52
- Glycolysis / Gluconeogenesis: 36, 84
- Cysteine and methionine metabolism: 34, 44
- Phenylalanine metabolism: 34, 49
- Porphyrin and chlorophyll metabolism: 33, 40
- Glycine, serine and threonine metabolism: 32, 42
- Galactose metabolism: 31, 43
- Fructose and mannose metabolism: 31, 61
- Ubiquinone and other terpenoid-quinone biosynthesis: 31, 41
- Glycerophospholipid metabolism: 29, 36
- Pentose and glucuronate interconversions: 28, 41
- Pentose phosphate pathway: 25, 55
- Amino sugar and nucleotide sugar metabolism: 24, 32
- Alanine, aspartate and glutamate metabolism: 23, 40
- Phenylalanine, tyrosine and tryptophan biosynthesis: 23, 33
- Pyruvate metabolism: 21, 35
- Lipopolysaccharide biosynthesis: 20, 23
- Metabolism of xenobiotics by cytochrome P450: 20, 15
- Glyoxylate and dicarboxylate metabolism: 19, 47
- Starch and sucrose metabolism: 19, 37
- Nicotinate and nicotinamide metabolism: 19, 31
- Fatty acid elongation: 19, 9
- Folate biosynthesis: 17, 21
- Valine, leucine and isoleucine biosynthesis: 17, 20
- Propanoate metabolism: 16, 26
- Valine, leucine and isoleucine degradation: 16, 14
- Vitamin B6 metabolism: 15, 17
- Pantothenate and CoA biosynthesis: 15, 25
- Drug metabolism - other enzymes: 15, 13
- One carbon pool by folate: 14, 16
- Glutathione metabolism: 13, 19
- Benzoate degradation: 12, 12
- Methane metabolism: 12, 28
- Citrate cycle (TCA cycle): 12, 29
- Histidine metabolism: 11, 12
- Lysine biosynthesis: 11, 20
- Terpenoid backbone biosynthesis: 11, 11
- Fatty Acid Degradation: 10, 20
- Riboflavin metabolism: 10, 19
- Sulfur metabolism: 9, 24
- Thiamine metabolism: 9, 12
- Selenocompound metabolism: 9, 30
- Chlorocyclohexane and chlorobenzene degradation: 9, 6
- Tyrosine metabolism: 8, 13
- Tryptophan metabolism: 8, 11
- Glycerolipid metabolism: 8, 13
- Aminobenzoate degradation: 8, 13
- Naphthalene degradation: 8, 9
- Limonene and pinene degradation: 8, 9
- Xylene degradation: 8, 3
- Butanoate metabolism: 7, 9
- beta-Alanine metabolism: 7, 12
- Biotin metabolism: 7, 10
- Streptomycin biosynthesis: 7, 20
- Ascorbate and aldarate metabolism: 7, 8
- Fluorobenzoate degradation: 7, 6
- Glucosinolate biosynthesis: 7, 2
- Nitrogen metabolism: 6, 22
- Peptidoglycan biosynthesis: 6, 12
- Chloroalkane and chloroalkene degradation: 5, 10
- Ethylbenzene degradation: 5, 3
- Nitrotoluene degradation: 5, 5
- Inositol phosphate metabolism: 5, 8
- D-Glutamine and D-glutamate metabolism: 4, 9
- Lysine degradation: 4, 6
- Taurine and hypotaurine metabolism: 4, 7
- Polycyclic aromatic hydrocarbon degradation: 4, 1
- Geraniol degradation: 4, 5
- Drug metabolism - cytochrome P450: 4, 15
- Toluene degradation: 4, 7
- C5-Branched dibasic acid metabolism: 3, 6
- Monoterpenoid biosynthesis: 3, 1
- Phenylpropanoid biosynthesis: 3, 5
- Cyanoamino acid metabolism: 3, 5
- Butirosin and neomycin biosynthesis: 3, 4
- Sphingolipid metabolism: 3, 9
- Ether lipid metabolism: 3, 2
- Biosynthesis of unsaturated fatty acids: 3, 10
- Lipoic acid metabolism: 3, 3
- alpha-Linolenic acid metabolism: 3, 2
- phytyl diphosphate biosynthesis: 3, 3
- Carbon fixation in photosynthetic organisms: 3, 7
- fatty acid beta-oxidation II (peroxisome): 3, 6
- Biosynthesis of siderophore group nonribosomal peptides: 2, 2
- Caprolactam degradation: 2, 5
- Tropane, piperidine and pyridine alkaloid biosynthesis: 2, 1
- Arachidonic acid metabolism: 2, 1
- molybdenum cofactor biosynthesis: 2, 8
- Steroid degradation: 2, 2
- D-Alanine metabolism: 2, 6
- 1,3-propanediol biosynthesis (engineered): 1, 0
- iron reduction and absorption: 1, 0
- Synthesis and degradation of ketone bodies: 1, 1
- D-Arginine and D-ornithine metabolism: 1, 1
- glycerol degradation V: 1, 7
- L-lysine biosynthesis I: 1, 0
- Steroid hormone biosynthesis: 1, 4
- acetyl-CoA fermentation to butanoate II: 1, 1
- L-idonate degradation: 1, 1
- Biosynthesis of type II polyketide products: 1, 1
- N-Glycan biosynthesis: 1, 2
- polymyxin resistance: 1, 1
- enterobacterial common antigen biosynthesis: 1, 2
- citrate lyase activation: 1, 3
- fructoselysine and psicoselysine degradation: 1, 1
- ribose phosphorylation: 1, 1
- Phosphonate and phosphinate metabolism: 1, 1
- trehalose degradation I (low osmolarity): 1, 3
- Glycosphingolipid biosynthesis - ganglio series: 1, 1
- Flavone and flavonol biosynthesis: 1, 1
- benzoyl-CoA degradation I (aerobic): 1, 1
- S-methyl-5'-thioadenosine degradation III: 1, 1
- Kdo transfer to lipid IVA III (Chlamydia): 1, 3
- superpathway of cytosolic glycolysis (plants), pyruvate dehydrogenase and TCA cycle: 1, 3
- beta-alanine biosynthesis II: 1, 4
- pyruvate fermentation to acetate and lactate I: 1, 3
- superpathway of (Kdo)2-lipid A biosynthesis: 1, 2
- Retinol metabolism: 1, 6
- unsaturated, even numbered fatty acid beta-oxidation: 1, 2
- Carbon fixation pathways in prokaryotes: 1, 1
- superpathway of seleno-compound metabolism: 1, 2
- cyanate degradation: 1, 4
- lactose degradation II: 1, 2
- Styrene degradation: 1, 2
- Biosynthesis of ansamycins: 1, 3

Biomass reaction Biomass Reaction: 0.2 Cofactor Pool + 20 H2O + 20 ATP + 0.05 Lipid + 0.4 Protein biosynthesis + 0.05 DNA replication + 0.15 RNA transcription => 20 ADP + 20 Phosphate + Biomass